Pyrimidine catabolism in Campylobacter coli 2685
Subsystem of AGORA2 Campylobacter coli 2685, a genome-scale metabolic model of Campylobacter coli 2685, version 2.01. It holds 9 reactions and 6 genes.

- 2-Deoxy-5-hydroxymethylcytidine-5-diphosphate + ATP ⇌ 2-Deoxy-5-hydroxymethylcytidine-5-triphosphate + ADP in the cytosol. ATP:2-deoxy-5-hydroxymethylcytidine-5-diphosphate phosphotransferase, encoded by ndk.
- Cytidine + H2O + H+ → Ammonium + Uridine in the cytosol. Cytidine Deaminase (EC 3.5.4.5), encoded by CCO112_RS05035. Rhea 16072; KEGG R01878; MetaNetX MNXR97039.
- Deoxycytidine + H2O + H+ → Deoxyuridine + Ammonium in the cytosol. Deoxycytidine Deaminase (EC 3.5.4.5), encoded by CCO112_RS05035. Rhea 13436; KEGG R02485; MetaNetX MNXR97207.
- 5,6-dihydrouracil + H2O → N-carbamoyl-beta-alaninate + H+ in the cytosol. Dihydropyrimidinase (5, 6-Dihydrouracil) (EC 3.5.2.2), encoded by CCO112_RS03825. Rhea 16124; KEGG R02269; MetaNetX MNXR97432.
- dUTP + H2O → dUMP + H+ + Diphosphate in the cytosol. DUTP Diphosphatase (EC 3.6.1.-, 3.6.1.23, 3.6.1.9), encoded by CCO112_RS05835. Rhea 10251; KEGG R02100; MetaNetX MNXR97822.
- dUMP + H2O → Deoxyuridine + phosphate in the cytosol. 5-Nucleotidase (dUMP) (EC 3.1.3.5, 3.1.3.89), encoded by CCO112_RS03795. Rhea 29358; KEGG R02102; MetaNetX MNXR102028.
- 5,6-dihydrouracil + NAD+ → H+ + NADH + uracil in the cytosol. 5, 6-Dihydrouracil:NAD+ Oxidoreductase (EC 1.3.1.1), encoded by FOC43_RS06820. MetaNetX MNXR5810.
- H+ + NADH + Thymine → 5,6-dihydrothymine + NAD+ in the cytosol. 5, 6-Dihydrothymine:NAD+ Oxidoreductase (EC 1.3.1.1), encoded by FOC43_RS06820. KEGG R01414; MetaNetX MNXR105323.
- 5,6-dihydrothymine + H2O → 3-Ureidoisobutyrate + H+ in the cytosol. Dihydropyrimidinase (Dihydrothymine) (EC 3.5.2.2), encoded by CCO112_RS03825. MetaNetX MNXR97433.

Genes: ndk, CCO112_RS05035, CCO112_RS03825, CCO112_RS05835, CCO112_RS03795, FOC43_RS06820